1261062.4 (emmamglass/bacterialvaginosis_interactions): Metabolism of xenobiotics by cytochrome P450
Organism: Gardnerella pickettii JCP8017A
20 reactions and 2 genes.
The model file names no subsystems; reactions are grouped by the subsystem or pathway that their identifiers have in BiGG, VMH, KEGG or MetaCyc, so a group may be only a fragment of its pathway.
Gene identifiers with a prefix, such as gvg:HMPREF0421_20841, appear to be sequence matches in KEGG and can belong to other species.

1. Trichloroethanol:NAD+ oxidoreductase (rxn32682_c), EC 1.1.1.1
   Chloral hydrate + NADH + H+ <=> Trichloroethanol + H2O + NAD  (cytosol)
   Genes: gvg:HMPREF0421_20841

2. glutathione-S-transferase (rxn16246_c), EC 2.5.1.18
   2,3-Epoxyaflatoxin B1 + GSH <=> Aflatoxin B1exo-8,9-epoxide-GSH  (cytosol)
   Genes: abs:AZOBR_p1130155

3. 1,1-Dichloroethylene-Epoxide:Glutathione S-(Chloroepoxyethyl)Transferase [2-(S-Glutathionyl)Acetyl-Chloride-Forming] (rxn04895_c), EC 2.5.1.18
   2,2-Dichlorooxirane + GSH <=> 2-(S-Glutathionyl)acetyl chloride + H+ + Cl-  (cytosol)
   Genes: abs:AZOBR_p1130155

4. Trichloroethene:Glutathione S-(1,2-Dichlorovinyl)Transferase (rxn04903_c), EC 2.5.1.18
   TCE + GSH <=> DCVG + H+ + Cl-  (cytosol)
   Genes: abs:AZOBR_p1130155

5. 2-(S-Glutathionyl)Acetyl-Chloride:Glutathione 2-(S-Glutathionyl)Acetyltransferase (rxn07181_c), EC 2.5.1.18
   GSH + 2-(S-Glutathionyl)acetyl chloride <=> 2-(S-Glutathionyl)acetyl glutathione + H+ + Cl-  (cytosol)
   Genes: abs:AZOBR_p1130155

6. Chloroacetyl-Chloride:Glutathione S-Chloroacetyltransferase (rxn04896_c), EC 2.5.1.18
   Chloroacetyl chloride + GSH <=> S-(2-Chloroacetyl)glutathione + H+ + Cl-  (cytosol)
   Genes: abs:AZOBR_p1130155

7. 1-Nitro-5-Hydroxy-6-Glutathionyl-5,6-Dihydronaphthalene Glutathione-Lyase (Epoxide-Forming) (rxn04832_c), EC 2.5.1.18
   1-Nitronaphthalene-5,6-oxide + GSH <=> 1-Nitro-5-hydroxy-6-glutathionyl-5,6-dihydronaphthalene  (cytosol)
   Genes: abs:AZOBR_p1130155

8. 1-Nitro-7-Hydroxy-8-Glutathionyl-7,8-Dihydronaphthalene Glutathione-Lyase (Epoxide-Forming) (rxn04830_c), EC 2.5.1.18
   1-Nitronaphthalene-7,8-oxide + GSH <=> 1-Nitro-7-hydroxy-8-glutathionyl-7,8-dihydronaphthalene  (cytosol)
   Genes: abs:AZOBR_p1130155

9. 2,3-Dihydro-2-S-Glutathionyl-3-Hydroxy Bromobenzene Glutathione-Lyase (Epoxide-Forming) (rxn04873_c), EC 2.5.1.18
   Bromobenzene-2,3-oxide + GSH <=> 2,3-Dihydro-2-S-glutathionyl-3-hydroxy bromobenzene  (cytosol)
   Genes: abs:AZOBR_p1130155

10. 7,8-dihydro-7-hydroxy-8-S-glutathionyl-benzo[a]pyrene hydrolase (rxn15652_c), EC 2.5.1.18
   Benzo[a]pyrene-cis-7,8-dihydrodiol + GSH <=> 7,8-Dihydro-7-hydroxy-8-S-glutathionyl-benzo[a]pyrene + H2O  (cytosol)
   Genes: abs:AZOBR_p1130155

11. (1S)-Hydroxy-(2S)-Glutathionyl-1,2-Dihydronaphthalene Glutathione-Lyase (Epoxide-Forming) (rxn04811_c), EC 2.5.1.18
   (1S,2R)-Naphthalene epoxide + GSH <=> (1S)-Hydroxy-(2S)-glutathionyl-1,2-dihydronaphthalene  (cytosol)
   Genes: abs:AZOBR_p1130155

12. S-(2,2-Dichloro-1-Hydroxy)Ethyl-Glutathione 2,2-Dichloroacetaldehyde-Lyase (Glutathione-Forming) (rxn04894_c), EC 2.5.1.18
   2,2-Dichloroacetaldehyde + GSH <=> S-(2,2-Dichloro-1-hydroxy)ethyl glutathione  (cytosol)
   Genes: abs:AZOBR_p1130155

13. 4,5-Dihydro-4-Hydroxy-5-S-Glutathionyl-Benzo[A]Pyrene Glutathione-Lyase (Epoxide-Forming) (rxn04886_c), EC 2.5.1.18
   Benzo[a]pyrene-4,5-oxide + GSH <=> 4,5-Dihydro-4-hydroxy-5-S-glutathionyl-benzo[a]pyrene  (cytosol)
   Genes: abs:AZOBR_p1130155

14. 2-Bromoacetaldehyde:Glutathione S-(Formylmethyl)Transferase (rxn31883_c), EC 2.5.1.18
   2-Bromoacetaldehyde + GSH <=> HBr + S-(Formylmethyl)glutathione + H+  (cytosol)
   Genes: abs:AZOBR_p1130155

15. 1,2-Dibromoethane:Glutathione Ethylenetransferase (rxn32152_c), EC 2.5.1.18
   1,2-Dibromoethane + GSH <=> Glutathione episulfonium ion + H+ + 2 HBr  (cytosol)
   Genes: abs:AZOBR_p1130155

16. (1R)-Glutathionyl-(2R)-Hydroxy-1,2-Dihydronaphthalene Glutathione-Lyase (Epoxide-Forming) (rxn04810_c), EC 2.5.1.18
   GSH + (1S,2R)-Naphthalene epoxide <=> (1R)-Glutathionyl-(2R)-hydroxy-1,2-dihydronaphthalene  (cytosol)
   Genes: abs:AZOBR_p1130155

17. 3,4-Dihydro-3-Hydroxy-4-S-Glutathionyl Bromobenzene Glutathione-Lyase (Epoxide-Forming) (rxn04872_c), EC 2.5.1.18
   Bromobenzene-3,4-oxide + GSH <=> 3,4-Dihydro-3-hydroxy-4-S-glutathionyl bromobenzene  (cytosol)
   Genes: abs:AZOBR_p1130155

18. 1-Nitro-5-Glutathionyl-6-Hydroxy-5,6-Dihydronaphthalene Glutathione-Lyase (Epoxide-Forming) (rxn04833_c), EC 2.5.1.18
   GSH + 1-Nitronaphthalene-5,6-oxide <=> 1-Nitro-5-glutathionyl-6-hydroxy-5,6-dihydronaphthalene  (cytosol)
   Genes: abs:AZOBR_p1130155

19. (1R)-Hydroxy-(2R)-Glutathionyl-1,2-Dihydronaphthalene Glutathione-Lyase (Epoxide-Forming) (rxn04809_c), EC 2.5.1.18
   (1R,2S)-Naphthalene epoxide + GSH <=> (1R)-Hydroxy-(2R)-glutathionyl-1,2-dihydronaphthalene  (cytosol)
   Genes: abs:AZOBR_p1130155

20. 1-Nitro-7-Glutathionyl-8-Hydroxy-7,8-Dihydronaphthalene Glutathione-Lyase (Epoxide-Forming) (rxn04831_c), EC 2.5.1.18
   GSH + 1-Nitronaphthalene-7,8-oxide <=> 1-Nitro-7-glutathionyl-8-hydroxy-7,8-dihydronaphthalene  (cytosol)
   Genes: abs:AZOBR_p1130155